One subsystem of Staphylococcus_aureus_RF122_SEED_model (yw595/SEED), a genome-scale metabolic model of Staphylococcus aureus RF122: 3 reactions and 5 genes.

1. L-Valine:2-oxoglutarate aminotransferase, EC 2.6.1.6
   2-Oxoglutarate + L-Valine <=> L-Glutamate + 3-Methyl-2-oxobutanoate  (cytosol)
   Genes: peg.27

2. L-cysteine:[ThiI] sulfurtransferase, EC 2.8.1.7
   L-Cysteine + C15811 <=> L-Alanine + C15812  (cytosol)
   Genes: (peg.1402) or (peg.1558) or (peg.877)

3. L-Alanine racemase, EC 5.1.1.1
   L-Alanine <=> D-Alanine  (cytosol)
   Genes: peg.1895

Genes: peg.1895, peg.27, peg.1402, peg.1558, peg.877

Subsystem: Alanine biosynthesis